Water-water cycle in an organism or community that the file does not name (part 9 of 35)
Subsystem of Model Exported from COBRA Toolbox (emilpaulitz/PCM), a genome-scale metabolic model of an organism or community that the file does not name. It holds 859 reactions and 61 genes.

reaction | equation | compartment | EC | gene rule | PMID
photosystem II | 2 H2O, water [chloroplast] + 4 H+, proton [chloroplast] + 4 Photon [chloroplast] + 2 Plastoquinone-9 [chloroplast] + 0.00585607 prot_G00178 [chloroplast] + 0.00847227 prot_G00239 [chloroplast] + 0.0043989 prot_G00309 [chloroplast] + 0.00851752 prot_G00338 [chloroplast] + 0.00354605 prot_G00453 [chloroplast] + 0.00411388 prot_G00557 [chloroplast] + 0.00334461 prot_G00950 [chloroplast] + 0.00747528 prot_G00967 [chloroplast] + 0.0106338 prot_G01351 [chloroplast] + 0.0170967 prot_G01575 [chloroplast] + 0.0118793 prot_G01639 [chloroplast] + 0.0033811 prot_G01681 [chloroplast] + 0.0254697 prot_G01688 [chloroplast] + 0.0144323 prot_P56761 [chloroplast] + 0.00342562 prot_P56779 [chloroplast] + 0.00150243 prot_P56781 [chloroplast] + 0.0025454 prot_P56782 [chloroplast] + 0.00239724 prot_P56790 [chloroplast] + 0.00163125 prot_P60129 [chloroplast] + 0.00139477 prot_P61839 [chloroplast] + 0.00161446 prot_P62095 [chloroplast] + 0.00152104 prot_P62100 [chloroplast] + 0.00138054 prot_P62109 [chloroplast] + 0.00172321 prot_P62113 [chloroplast] → O2, oxygen [chloroplast] + 4 H+, proton [thylakoidLumen] + 2 Plastoquinol-9 [chloroplast] | several | 1.10.3.9 | ATZin9_CG10200 and ATZin9_CG10540 and ATZin9_CG10940 and ATZin9_CG11200 and AtCg00070 and AtCg00080 and AtCg00220 and AtCg00270 and AtCg00300 and AtCg00550 and AtCg00560 and AtCg00570 and AtCg00580 and AtCg00690 and AtCg00700 and ATZin9_1G15510 and ATZin9_1G42340 and ATZin9_1G59980 and ATZin9_1G70640 and ATZin9_2G15290 and ATZin9_2G30920 and ATZin9_3G30300 and ATZin9_4G14790 and ATZin9_5G64690 | -
photosystem II | 2 H2O, water [chloroplast] + 4 H+, proton [chloroplast] + 4 Photon [chloroplast] + 2 Plastoquinone-9 [chloroplast] + 0.00585607 prot_G00178 [chloroplast] + 0.00847227 prot_G00239 [chloroplast] + 0.0043989 prot_G00309 [chloroplast] + 0.00851752 prot_G00338 [chloroplast] + 0.00354605 prot_G00453 [chloroplast] + 0.00411388 prot_G00557 [chloroplast] + 0.00334461 prot_G00950 [chloroplast] + 0.00747528 prot_G00967 [chloroplast] + 0.0106338 prot_G01351 [chloroplast] + 0.0230915 prot_G01582 [chloroplast] + 0.0118793 prot_G01629 [chloroplast] + 0.0170967 prot_G01652 [chloroplast] + 0.0033811 prot_G01668 [chloroplast] + 0.0144323 prot_P56761 [chloroplast] + 0.00342562 prot_P56779 [chloroplast] + 0.00150243 prot_P56781 [chloroplast] + 0.0025454 prot_P56782 [chloroplast] + 0.00239724 prot_P56790 [chloroplast] + 0.00163125 prot_P60129 [chloroplast] + 0.00139477 prot_P61839 [chloroplast] + 0.00161446 prot_P62095 [chloroplast] + 0.00152104 prot_P62100 [chloroplast] + 0.00138054 prot_P62109 [chloroplast] + 0.00172321 prot_P62113 [chloroplast] → O2, oxygen [chloroplast] + 4 H+, proton [thylakoidLumen] + 2 Plastoquinol-9 [chloroplast] | several | 1.10.3.9 | ATZin9_CG10330 and ATZin9_CG10440 and ATZin9_CG10930 and ATZin9_CG11140 and AtCg00070 and AtCg00080 and AtCg00220 and AtCg00270 and AtCg00300 and AtCg00550 and AtCg00560 and AtCg00570 and AtCg00580 and AtCg00690 and AtCg00700 and ATZin9_1G15510 and ATZin9_1G42340 and ATZin9_1G59980 and ATZin9_1G70640 and ATZin9_2G15290 and ATZin9_2G30920 and ATZin9_3G30300 and ATZin9_4G14790 and ATZin9_5G64690 | -
photosystem II | 2 H2O, water [chloroplast] + 4 H+, proton [chloroplast] + 4 Photon [chloroplast] + 2 Plastoquinone-9 [chloroplast] + 0.00585607 prot_G00178 [chloroplast] + 0.00847227 prot_G00239 [chloroplast] + 0.0043989 prot_G00309 [chloroplast] + 0.00851752 prot_G00338 [chloroplast] + 0.00354605 prot_G00453 [chloroplast] + 0.00411388 prot_G00557 [chloroplast] + 0.00334461 prot_G00950 [chloroplast] + 0.00747528 prot_G00967 [chloroplast] + 0.0106338 prot_G01351 [chloroplast] + 0.0230915 prot_G01582 [chloroplast] + 0.0118793 prot_G01629 [chloroplast] + 0.0033811 prot_G01681 [chloroplast] + 0.0170967 prot_G01689 [chloroplast] + 0.0144323 prot_P56761 [chloroplast] + 0.00342562 prot_P56779 [chloroplast] + 0.00150243 prot_P56781 [chloroplast] + 0.0025454 prot_P56782 [chloroplast] + 0.00239724 prot_P56790 [chloroplast] + 0.00163125 prot_P60129 [chloroplast] + 0.00139477 prot_P61839 [chloroplast] + 0.00161446 prot_P62095 [chloroplast] + 0.00152104 prot_P62100 [chloroplast] + 0.00138054 prot_P62109 [chloroplast] + 0.00172321 prot_P62113 [chloroplast] → O2, oxygen [chloroplast] + 4 H+, proton [thylakoidLumen] + 2 Plastoquinol-9 [chloroplast] | several | 1.10.3.9 | ATZin9_CG10320 and ATZin9_CG10440 and ATZin9_CG10940 and ATZin9_CG11140 and AtCg00070 and AtCg00080 and AtCg00220 and AtCg00270 and AtCg00300 and AtCg00550 and AtCg00560 and AtCg00570 and AtCg00580 and AtCg00690 and AtCg00700 and ATZin9_1G15510 and ATZin9_1G42340 and ATZin9_1G59980 and ATZin9_1G70640 and ATZin9_2G15290 and ATZin9_2G30920 and ATZin9_3G30300 and ATZin9_4G14790 and ATZin9_5G64690 | -
photosystem II | 2 H2O, water [chloroplast] + 4 H+, proton [chloroplast] + 4 Photon [chloroplast] + 2 Plastoquinone-9 [chloroplast] + 0.00585607 prot_G00178 [chloroplast] + 0.00847227 prot_G00239 [chloroplast] + 0.0043989 prot_G00309 [chloroplast] + 0.00851752 prot_G00338 [chloroplast] + 0.00354605 prot_G00453 [chloroplast] + 0.00411388 prot_G00557 [chloroplast] + 0.00334461 prot_G00950 [chloroplast] + 0.00747528 prot_G00967 [chloroplast] + 0.0106338 prot_G01351 [chloroplast] + 0.0230915 prot_G01582 [chloroplast] + 0.0118793 prot_G01639 [chloroplast] + 0.0170967 prot_G01663 [chloroplast] + 0.0033811 prot_G01668 [chloroplast] + 0.0144323 prot_P56761 [chloroplast] + 0.00342562 prot_P56779 [chloroplast] + 0.00150243 prot_P56781 [chloroplast] + 0.0025454 prot_P56782 [chloroplast] + 0.00239724 prot_P56790 [chloroplast] + 0.00163125 prot_P60129 [chloroplast] + 0.00139477 prot_P61839 [chloroplast] + 0.00161446 prot_P62095 [chloroplast] + 0.00152104 prot_P62100 [chloroplast] + 0.00138054 prot_P62109 [chloroplast] + 0.00172321 prot_P62113 [chloroplast] → O2, oxygen [chloroplast] + 4 H+, proton [thylakoidLumen] + 2 Plastoquinol-9 [chloroplast] | several | 1.10.3.9 | ATZin9_CG10330 and ATZin9_CG10440 and ATZin9_CG10860 and ATZin9_CG11200 and AtCg00070 and AtCg00080 and AtCg00220 and AtCg00270 and AtCg00300 and AtCg00550 and AtCg00560 and AtCg00570 and AtCg00580 and AtCg00690 and AtCg00700 and ATZin9_1G15510 and ATZin9_1G42340 and ATZin9_1G59980 and ATZin9_1G70640 and ATZin9_2G15290 and ATZin9_2G30920 and ATZin9_3G30300 and ATZin9_4G14790 and ATZin9_5G64690 | -
photosystem II | 2 H2O, water [chloroplast] + 4 H+, proton [chloroplast] + 4 Photon [chloroplast] + 2 Plastoquinone-9 [chloroplast] + 0.00585607 prot_G00178 [chloroplast] + 0.00847227 prot_G00239 [chloroplast] + 0.0043989 prot_G00309 [chloroplast] + 0.00851752 prot_G00338 [chloroplast] + 0.00354605 prot_G00453 [chloroplast] + 0.00411388 prot_G00557 [chloroplast] + 0.00334461 prot_G00950 [chloroplast] + 0.00747528 prot_G00967 [chloroplast] + 0.0106338 prot_G01351 [chloroplast] + 0.0230915 prot_G01582 [chloroplast] + 0.0033811 prot_G01628 [chloroplast] + 0.0118793 prot_G01639 [chloroplast] + 0.0170967 prot_G01689 [chloroplast] + 0.0144323 prot_P56761 [chloroplast] + 0.00342562 prot_P56779 [chloroplast] + 0.00150243 prot_P56781 [chloroplast] + 0.0025454 prot_P56782 [chloroplast] + 0.00239724 prot_P56790 [chloroplast] + 0.00163125 prot_P60129 [chloroplast] + 0.00139477 prot_P61839 [chloroplast] + 0.00161446 prot_P62095 [chloroplast] + 0.00152104 prot_P62100 [chloroplast] + 0.00138054 prot_P62109 [chloroplast] + 0.00172321 prot_P62113 [chloroplast] → O2, oxygen [chloroplast] + 4 H+, proton [thylakoidLumen] + 2 Plastoquinol-9 [chloroplast] | several | 1.10.3.9 | ATZin9_CG10320 and ATZin9_CG10440 and ATZin9_CG10870 and ATZin9_CG11200 and AtCg00070 and AtCg00080 and AtCg00220 and AtCg00270 and AtCg00300 and AtCg00550 and AtCg00560 and AtCg00570 and AtCg00580 and AtCg00690 and AtCg00700 and ATZin9_1G15510 and ATZin9_1G42340 and ATZin9_1G59980 and ATZin9_1G70640 and ATZin9_2G15290 and ATZin9_2G30920 and ATZin9_3G30300 and ATZin9_4G14790 and ATZin9_5G64690 | -
photosystem II | 2 H2O, water [chloroplast] + 4 H+, proton [chloroplast] + 4 Photon [chloroplast] + 2 Plastoquinone-9 [chloroplast] + 0.00585607 prot_G00178 [chloroplast] + 0.00847227 prot_G00239 [chloroplast] + 0.0043989 prot_G00309 [chloroplast] + 0.00851752 prot_G00338 [chloroplast] + 0.00354605 prot_G00453 [chloroplast] + 0.00411388 prot_G00557 [chloroplast] + 0.00334461 prot_G00950 [chloroplast] + 0.00747528 prot_G00967 [chloroplast] + 0.0106338 prot_G01351 [chloroplast] + 0.0118793 prot_G01629 [chloroplast] + 0.0170967 prot_G01652 [chloroplast] + 0.0033811 prot_G01680 [chloroplast] + 0.0254697 prot_G01688 [chloroplast] + 0.0144323 prot_P56761 [chloroplast] + 0.00342562 prot_P56779 [chloroplast] + 0.00150243 prot_P56781 [chloroplast] + 0.0025454 prot_P56782 [chloroplast] + 0.00239724 prot_P56790 [chloroplast] + 0.00163125 prot_P60129 [chloroplast] + 0.00139477 prot_P61839 [chloroplast] + 0.00161446 prot_P62095 [chloroplast] + 0.00152104 prot_P62100 [chloroplast] + 0.00138054 prot_P62109 [chloroplast] + 0.00172321 prot_P62113 [chloroplast] → O2, oxygen [chloroplast] + 4 H+, proton [thylakoidLumen] + 2 Plastoquinol-9 [chloroplast] | several | 1.10.3.9 | ATZin9_CG10200 and ATZin9_CG10550 and ATZin9_CG10930 and ATZin9_CG11140 and AtCg00070 and AtCg00080 and AtCg00220 and AtCg00270 and AtCg00300 and AtCg00550 and AtCg00560 and AtCg00570 and AtCg00580 and AtCg00690 and AtCg00700 and ATZin9_1G15510 and ATZin9_1G42340 and ATZin9_1G59980 and ATZin9_1G70640 and ATZin9_2G15290 and ATZin9_2G30920 and ATZin9_3G30300 and ATZin9_4G14790 and ATZin9_5G64690 | -
photosystem II | 2 H2O, water [chloroplast] + 4 H+, proton [chloroplast] + 4 Photon [chloroplast] + 2 Plastoquinone-9 [chloroplast] + 0.00585607 prot_G00178 [chloroplast] + 0.00847227 prot_G00239 [chloroplast] + 0.0043989 prot_G00309 [chloroplast] + 0.00851752 prot_G00338 [chloroplast] + 0.00354605 prot_G00453 [chloroplast] + 0.00411388 prot_G00557 [chloroplast] + 0.00334461 prot_G00950 [chloroplast] + 0.00747528 prot_G00967 [chloroplast] + 0.0106338 prot_G01351 [chloroplast] + 0.0170967 prot_G01575 [chloroplast] + 0.0118793 prot_G01629 [chloroplast] + 0.0033811 prot_G01681 [chloroplast] + 0.0254697 prot_G01688 [chloroplast] + 0.0144323 prot_P56761 [chloroplast] + 0.00342562 prot_P56779 [chloroplast] + 0.00150243 prot_P56781 [chloroplast] + 0.0025454 prot_P56782 [chloroplast] + 0.00239724 prot_P56790 [chloroplast] + 0.00163125 prot_P60129 [chloroplast] + 0.00139477 prot_P61839 [chloroplast] + 0.00161446 prot_P62095 [chloroplast] + 0.00152104 prot_P62100 [chloroplast] + 0.00138054 prot_P62109 [chloroplast] + 0.00172321 prot_P62113 [chloroplast] → O2, oxygen [chloroplast] + 4 H+, proton [thylakoidLumen] + 2 Plastoquinol-9 [chloroplast] | several | 1.10.3.9 | ATZin9_CG10200 and ATZin9_CG10540 and ATZin9_CG10940 and ATZin9_CG11140 and AtCg00070 and AtCg00080 and AtCg00220 and AtCg00270 and AtCg00300 and AtCg00550 and AtCg00560 and AtCg00570 and AtCg00580 and AtCg00690 and AtCg00700 and ATZin9_1G15510 and ATZin9_1G42340 and ATZin9_1G59980 and ATZin9_1G70640 and ATZin9_2G15290 and ATZin9_2G30920 and ATZin9_3G30300 and ATZin9_4G14790 and ATZin9_5G64690 | -
photosystem II | 2 H2O, water [chloroplast] + 4 H+, proton [chloroplast] + 4 Photon [chloroplast] + 2 Plastoquinone-9 [chloroplast] + 0.00585607 prot_G00178 [chloroplast] + 0.00847227 prot_G00239 [chloroplast] + 0.0043989 prot_G00309 [chloroplast] + 0.00851752 prot_G00338 [chloroplast] + 0.00354605 prot_G00453 [chloroplast] + 0.00411388 prot_G00557 [chloroplast] + 0.00334461 prot_G00950 [chloroplast] + 0.00747528 prot_G00967 [chloroplast] + 0.0106338 prot_G01351 [chloroplast] + 0.0118793 prot_G01639 [chloroplast] + 0.0170967 prot_G01663 [chloroplast] + 0.0033811 prot_G01680 [chloroplast] + 0.0254697 prot_G01688 [chloroplast] + 0.0144323 prot_P56761 [chloroplast] + 0.00342562 prot_P56779 [chloroplast] + 0.00150243 prot_P56781 [chloroplast] + 0.0025454 prot_P56782 [chloroplast] + 0.00239724 prot_P56790 [chloroplast] + 0.00163125 prot_P60129 [chloroplast] + 0.00139477 prot_P61839 [chloroplast] + 0.00161446 prot_P62095 [chloroplast] + 0.00152104 prot_P62100 [chloroplast] + 0.00138054 prot_P62109 [chloroplast] + 0.00172321 prot_P62113 [chloroplast] → O2, oxygen [chloroplast] + 4 H+, proton [thylakoidLumen] + 2 Plastoquinol-9 [chloroplast] | several | 1.10.3.9 | ATZin9_CG10200 and ATZin9_CG10550 and ATZin9_CG10860 and ATZin9_CG11200 and AtCg00070 and AtCg00080 and AtCg00220 and AtCg00270 and AtCg00300 and AtCg00550 and AtCg00560 and AtCg00570 and AtCg00580 and AtCg00690 and AtCg00700 and ATZin9_1G15510 and ATZin9_1G42340 and ATZin9_1G59980 and ATZin9_1G70640 and ATZin9_2G15290 and ATZin9_2G30920 and ATZin9_3G30300 and ATZin9_4G14790 and ATZin9_5G64690 | -
photosystem II | 2 H2O, water [chloroplast] + 4 H+, proton [chloroplast] + 4 Photon [chloroplast] + 2 Plastoquinone-9 [chloroplast] + 0.00585607 prot_G00178 [chloroplast] + 0.00847227 prot_G00239 [chloroplast] + 0.0043989 prot_G00309 [chloroplast] + 0.00851752 prot_G00338 [chloroplast] + 0.00354605 prot_G00453 [chloroplast] + 0.00411388 prot_G00557 [chloroplast] + 0.00334461 prot_G00950 [chloroplast] + 0.00747528 prot_G00967 [chloroplast] + 0.0106338 prot_G01351 [chloroplast] + 0.0170967 prot_G01575 [chloroplast] + 0.0033811 prot_G01628 [chloroplast] + 0.0118793 prot_G01639 [chloroplast] + 0.0254697 prot_G01688 [chloroplast] + 0.0144323 prot_P56761 [chloroplast] + 0.00342562 prot_P56779 [chloroplast] + 0.00150243 prot_P56781 [chloroplast] + 0.0025454 prot_P56782 [chloroplast] + 0.00239724 prot_P56790 [chloroplast] + 0.00163125 prot_P60129 [chloroplast] + 0.00139477 prot_P61839 [chloroplast] + 0.00161446 prot_P62095 [chloroplast] + 0.00152104 prot_P62100 [chloroplast] + 0.00138054 prot_P62109 [chloroplast] + 0.00172321 prot_P62113 [chloroplast] → O2, oxygen [chloroplast] + 4 H+, proton [thylakoidLumen] + 2 Plastoquinol-9 [chloroplast] | several | 1.10.3.9 | ATZin9_CG10200 and ATZin9_CG10540 and ATZin9_CG10870 and ATZin9_CG11200 and AtCg00070 and AtCg00080 and AtCg00220 and AtCg00270 and AtCg00300 and AtCg00550 and AtCg00560 and AtCg00570 and AtCg00580 and AtCg00690 and AtCg00700 and ATZin9_1G15510 and ATZin9_1G42340 and ATZin9_1G59980 and ATZin9_1G70640 and ATZin9_2G15290 and ATZin9_2G30920 and ATZin9_3G30300 and ATZin9_4G14790 and ATZin9_5G64690 | -
photosystem II | 2 H2O, water [chloroplast] + 4 H+, proton [chloroplast] + 4 Photon [chloroplast] + 2 Plastoquinone-9 [chloroplast] + 0.00585607 prot_G00178 [chloroplast] + 0.00847227 prot_G00239 [chloroplast] + 0.0043989 prot_G00309 [chloroplast] + 0.00851752 prot_G00338 [chloroplast] + 0.00354605 prot_G00453 [chloroplast] + 0.00411388 prot_G00557 [chloroplast] + 0.00334461 prot_G00950 [chloroplast] + 0.00721216 prot_G01160 [chloroplast] + 0.0106338 prot_G01351 [chloroplast] + 0.0118793 prot_G01639 [chloroplast] + 0.0033811 prot_G01681 [chloroplast] + 0.0170967 prot_G01684 [chloroplast] + 0.0254697 prot_G01688 [chloroplast] + 0.0144323 prot_P56761 [chloroplast] + 0.00342562 prot_P56779 [chloroplast] + 0.00150243 prot_P56781 [chloroplast] + 0.0025454 prot_P56782 [chloroplast] + 0.00239724 prot_P56790 [chloroplast] + 0.00163125 prot_P60129 [chloroplast] + 0.00139477 prot_P61839 [chloroplast] + 0.00161446 prot_P62095 [chloroplast] + 0.00152104 prot_P62100 [chloroplast] + 0.00138054 prot_P62109 [chloroplast] + 0.00172321 prot_P62113 [chloroplast] → O2, oxygen [chloroplast] + 4 H+, proton [thylakoidLumen] + 2 Plastoquinol-9 [chloroplast] | several | 1.10.3.9 | ATZin9_CG10200 and ATZin9_CG10790 and ATZin9_CG10940 and ATZin9_CG11200 and AtCg00070 and AtCg00080 and AtCg00220 and AtCg00270 and AtCg00300 and AtCg00550 and AtCg00560 and AtCg00570 and AtCg00580 and AtCg00690 and AtCg00700 and ATZin9_1G15510 and ATZin9_1G42340 and ATZin9_1G59980 and ATZin9_1G70640 and ATZin9_2G15290 and ATZin9_2G30920 and ATZin9_3G30300 and ATZin9_4G28790 and ATZin9_5G64690 | -
photosystem II | 2 H2O, water [chloroplast] + 4 H+, proton [chloroplast] + 4 Photon [chloroplast] + 2 Plastoquinone-9 [chloroplast] + 0.00585607 prot_G00178 [chloroplast] + 0.00847227 prot_G00239 [chloroplast] + 0.0043989 prot_G00309 [chloroplast] + 0.00851752 prot_G00338 [chloroplast] + 0.00354605 prot_G00453 [chloroplast] + 0.00411388 prot_G00557 [chloroplast] + 0.00334461 prot_G00950 [chloroplast] + 0.00747528 prot_G00967 [chloroplast] + 0.0106338 prot_G01351 [chloroplast] + 0.0230915 prot_G01582 [chloroplast] + 0.0118793 prot_G01629 [chloroplast] + 0.0170967 prot_G01663 [chloroplast] + 0.0033811 prot_G01668 [chloroplast] + 0.0144323 prot_P56761 [chloroplast] + 0.00342562 prot_P56779 [chloroplast] + 0.00150243 prot_P56781 [chloroplast] + 0.0025454 prot_P56782 [chloroplast] + 0.00239724 prot_P56790 [chloroplast] + 0.00163125 prot_P60129 [chloroplast] + 0.00139477 prot_P61839 [chloroplast] + 0.00161446 prot_P62095 [chloroplast] + 0.00152104 prot_P62100 [chloroplast] + 0.00138054 prot_P62109 [chloroplast] + 0.00172321 prot_P62113 [chloroplast] → O2, oxygen [chloroplast] + 4 H+, proton [thylakoidLumen] + 2 Plastoquinol-9 [chloroplast] | several | 1.10.3.9 | ATZin9_CG10330 and ATZin9_CG10440 and ATZin9_CG10860 and ATZin9_CG11140 and AtCg00070 and AtCg00080 and AtCg00220 and AtCg00270 and AtCg00300 and AtCg00550 and AtCg00560 and AtCg00570 and AtCg00580 and AtCg00690 and AtCg00700 and ATZin9_1G15510 and ATZin9_1G42340 and ATZin9_1G59980 and ATZin9_1G70640 and ATZin9_2G15290 and ATZin9_2G30920 and ATZin9_3G30300 and ATZin9_4G14790 and ATZin9_5G64690 | -
photosystem II | 2 H2O, water [chloroplast] + 4 H+, proton [chloroplast] + 4 Photon [chloroplast] + 2 Plastoquinone-9 [chloroplast] + 0.00585607 prot_G00178 [chloroplast] + 0.00847227 prot_G00239 [chloroplast] + 0.0043989 prot_G00309 [chloroplast] + 0.00851752 prot_G00338 [chloroplast] + 0.00354605 prot_G00453 [chloroplast] + 0.00411388 prot_G00557 [chloroplast] + 0.00334461 prot_G00950 [chloroplast] + 0.00747528 prot_G00967 [chloroplast] + 0.0106338 prot_G01351 [chloroplast] + 0.0230915 prot_G01582 [chloroplast] + 0.0033811 prot_G01628 [chloroplast] + 0.0118793 prot_G01629 [chloroplast] + 0.0170967 prot_G01689 [chloroplast] + 0.0144323 prot_P56761 [chloroplast] + 0.00342562 prot_P56779 [chloroplast] + 0.00150243 prot_P56781 [chloroplast] + 0.0025454 prot_P56782 [chloroplast] + 0.00239724 prot_P56790 [chloroplast] + 0.00163125 prot_P60129 [chloroplast] + 0.00139477 prot_P61839 [chloroplast] + 0.00161446 prot_P62095 [chloroplast] + 0.00152104 prot_P62100 [chloroplast] + 0.00138054 prot_P62109 [chloroplast] + 0.00172321 prot_P62113 [chloroplast] → O2, oxygen [chloroplast] + 4 H+, proton [thylakoidLumen] + 2 Plastoquinol-9 [chloroplast] | several | 1.10.3.9 | ATZin9_CG10320 and ATZin9_CG10440 and ATZin9_CG10870 and ATZin9_CG11140 and AtCg00070 and AtCg00080 and AtCg00220 and AtCg00270 and AtCg00300 and AtCg00550 and AtCg00560 and AtCg00570 and AtCg00580 and AtCg00690 and AtCg00700 and ATZin9_1G15510 and ATZin9_1G42340 and ATZin9_1G59980 and ATZin9_1G70640 and ATZin9_2G15290 and ATZin9_2G30920 and ATZin9_3G30300 and ATZin9_4G14790 and ATZin9_5G64690 | -
photosystem II | 2 H2O, water [chloroplast] + 4 H+, proton [chloroplast] + 4 Photon [chloroplast] + 2 Plastoquinone-9 [chloroplast] + 0.00585607 prot_G00178 [chloroplast] + 0.00847227 prot_G00239 [chloroplast] + 0.0043989 prot_G00309 [chloroplast] + 0.00851752 prot_G00338 [chloroplast] + 0.00354605 prot_G00453 [chloroplast] + 0.00411388 prot_G00557 [chloroplast] + 0.00334461 prot_G00950 [chloroplast] + 0.00747528 prot_G00967 [chloroplast] + 0.0106338 prot_G01351 [chloroplast] + 0.0230915 prot_G01582 [chloroplast] + 0.0118793 prot_G01639 [chloroplast] + 0.0033811 prot_G01668 [chloroplast] + 0.0170967 prot_G01684 [chloroplast] + 0.0144323 prot_P56761 [chloroplast] + 0.00342562 prot_P56779 [chloroplast] + 0.00150243 prot_P56781 [chloroplast] + 0.0025454 prot_P56782 [chloroplast] + 0.00239724 prot_P56790 [chloroplast] + 0.00163125 prot_P60129 [chloroplast] + 0.00139477 prot_P61839 [chloroplast] + 0.00161446 prot_P62095 [chloroplast] + 0.00152104 prot_P62100 [chloroplast] + 0.00138054 prot_P62109 [chloroplast] + 0.00172321 prot_P62113 [chloroplast] → O2, oxygen [chloroplast] + 4 H+, proton [thylakoidLumen] + 2 Plastoquinol-9 [chloroplast] | several | 1.10.3.9 | ATZin9_CG10330 and ATZin9_CG10440 and ATZin9_CG10790 and ATZin9_CG11200 and AtCg00070 and AtCg00080 and AtCg00220 and AtCg00270 and AtCg00300 and AtCg00550 and AtCg00560 and AtCg00570 and AtCg00580 and AtCg00690 and AtCg00700 and ATZin9_1G15510 and ATZin9_1G42340 and ATZin9_1G59980 and ATZin9_1G70640 and ATZin9_2G15290 and ATZin9_2G30920 and ATZin9_3G30300 and ATZin9_4G14790 and ATZin9_5G64690 | -
photosystem II | 2 H2O, water [chloroplast] + 4 H+, proton [chloroplast] + 4 Photon [chloroplast] + 2 Plastoquinone-9 [chloroplast] + 0.00585607 prot_G00178 [chloroplast] + 0.00847227 prot_G00239 [chloroplast] + 0.0043989 prot_G00309 [chloroplast] + 0.00851752 prot_G00338 [chloroplast] + 0.00354605 prot_G00453 [chloroplast] + 0.00411388 prot_G00557 [chloroplast] + 0.00334461 prot_G00950 [chloroplast] + 0.00747528 prot_G00967 [chloroplast] + 0.0106338 prot_G01351 [chloroplast] + 0.0230915 prot_G01582 [chloroplast] + 0.0033811 prot_G01624 [chloroplast] + 0.0118793 prot_G01639 [chloroplast] + 0.0170967 prot_G01689 [chloroplast] + 0.0144323 prot_P56761 [chloroplast] + 0.00342562 prot_P56779 [chloroplast] + 0.00150243 prot_P56781 [chloroplast] + 0.0025454 prot_P56782 [chloroplast] + 0.00239724 prot_P56790 [chloroplast] + 0.00163125 prot_P60129 [chloroplast] + 0.00139477 prot_P61839 [chloroplast] + 0.00161446 prot_P62095 [chloroplast] + 0.00152104 prot_P62100 [chloroplast] + 0.00138054 prot_P62109 [chloroplast] + 0.00172321 prot_P62113 [chloroplast] → O2, oxygen [chloroplast] + 4 H+, proton [thylakoidLumen] + 2 Plastoquinol-9 [chloroplast] | several | 1.10.3.9 | ATZin9_CG10320 and ATZin9_CG10440 and ATZin9_CG10800 and ATZin9_CG11200 and AtCg00070 and AtCg00080 and AtCg00220 and AtCg00270 and AtCg00300 and AtCg00550 and AtCg00560 and AtCg00570 and AtCg00580 and AtCg00690 and AtCg00700 and ATZin9_1G15510 and ATZin9_1G42340 and ATZin9_1G59980 and ATZin9_1G70640 and ATZin9_2G15290 and ATZin9_2G30920 and ATZin9_3G30300 and ATZin9_4G14790 and ATZin9_5G64690 | -
photosystem II | 2 H2O, water [chloroplast] + 4 H+, proton [chloroplast] + 4 Photon [chloroplast] + 2 Plastoquinone-9 [chloroplast] + 0.00585607 prot_G00178 [chloroplast] + 0.00847227 prot_G00239 [chloroplast] + 0.0043989 prot_G00309 [chloroplast] + 0.00851752 prot_G00338 [chloroplast] + 0.00354605 prot_G00453 [chloroplast] + 0.00411388 prot_G00557 [chloroplast] + 0.00334461 prot_G00950 [chloroplast] + 0.00747528 prot_G00967 [chloroplast] + 0.0106338 prot_G01351 [chloroplast] + 0.0118793 prot_G01629 [chloroplast] + 0.0170967 prot_G01663 [chloroplast] + 0.0033811 prot_G01680 [chloroplast] + 0.0254697 prot_G01688 [chloroplast] + 0.0144323 prot_P56761 [chloroplast] + 0.00342562 prot_P56779 [chloroplast] + 0.00150243 prot_P56781 [chloroplast] + 0.0025454 prot_P56782 [chloroplast] + 0.00239724 prot_P56790 [chloroplast] + 0.00163125 prot_P60129 [chloroplast] + 0.00139477 prot_P61839 [chloroplast] + 0.00161446 prot_P62095 [chloroplast] + 0.00152104 prot_P62100 [chloroplast] + 0.00138054 prot_P62109 [chloroplast] + 0.00172321 prot_P62113 [chloroplast] → O2, oxygen [chloroplast] + 4 H+, proton [thylakoidLumen] + 2 Plastoquinol-9 [chloroplast] | several | 1.10.3.9 | ATZin9_CG10200 and ATZin9_CG10550 and ATZin9_CG10860 and ATZin9_CG11140 and AtCg00070 and AtCg00080 and AtCg00220 and AtCg00270 and AtCg00300 and AtCg00550 and AtCg00560 and AtCg00570 and AtCg00580 and AtCg00690 and AtCg00700 and ATZin9_1G15510 and ATZin9_1G42340 and ATZin9_1G59980 and ATZin9_1G70640 and ATZin9_2G15290 and ATZin9_2G30920 and ATZin9_3G30300 and ATZin9_4G14790 and ATZin9_5G64690 | -
photosystem II | 2 H2O, water [chloroplast] + 4 H+, proton [chloroplast] + 4 Photon [chloroplast] + 2 Plastoquinone-9 [chloroplast] + 0.00585607 prot_G00178 [chloroplast] + 0.00847227 prot_G00239 [chloroplast] + 0.0043989 prot_G00309 [chloroplast] + 0.00851752 prot_G00338 [chloroplast] + 0.00354605 prot_G00453 [chloroplast] + 0.00411388 prot_G00557 [chloroplast] + 0.00334461 prot_G00950 [chloroplast] + 0.00747528 prot_G00967 [chloroplast] + 0.0106338 prot_G01351 [chloroplast] + 0.0170967 prot_G01575 [chloroplast] + 0.0033811 prot_G01628 [chloroplast] + 0.0118793 prot_G01629 [chloroplast] + 0.0254697 prot_G01688 [chloroplast] + 0.0144323 prot_P56761 [chloroplast] + 0.00342562 prot_P56779 [chloroplast] + 0.00150243 prot_P56781 [chloroplast] + 0.0025454 prot_P56782 [chloroplast] + 0.00239724 prot_P56790 [chloroplast] + 0.00163125 prot_P60129 [chloroplast] + 0.00139477 prot_P61839 [chloroplast] + 0.00161446 prot_P62095 [chloroplast] + 0.00152104 prot_P62100 [chloroplast] + 0.00138054 prot_P62109 [chloroplast] + 0.00172321 prot_P62113 [chloroplast] → O2, oxygen [chloroplast] + 4 H+, proton [thylakoidLumen] + 2 Plastoquinol-9 [chloroplast] | several | 1.10.3.9 | ATZin9_CG10200 and ATZin9_CG10540 and ATZin9_CG10870 and ATZin9_CG11140 and AtCg00070 and AtCg00080 and AtCg00220 and AtCg00270 and AtCg00300 and AtCg00550 and AtCg00560 and AtCg00570 and AtCg00580 and AtCg00690 and AtCg00700 and ATZin9_1G15510 and ATZin9_1G42340 and ATZin9_1G59980 and ATZin9_1G70640 and ATZin9_2G15290 and ATZin9_2G30920 and ATZin9_3G30300 and ATZin9_4G14790 and ATZin9_5G64690 | -
photosystem II | 2 H2O, water [chloroplast] + 4 H+, proton [chloroplast] + 4 Photon [chloroplast] + 2 Plastoquinone-9 [chloroplast] + 0.00585607 prot_G00178 [chloroplast] + 0.00847227 prot_G00239 [chloroplast] + 0.0043989 prot_G00309 [chloroplast] + 0.00851752 prot_G00338 [chloroplast] + 0.00354605 prot_G00453 [chloroplast] + 0.00411388 prot_G00557 [chloroplast] + 0.00334461 prot_G00950 [chloroplast] + 0.00747528 prot_G00967 [chloroplast] + 0.0106338 prot_G01351 [chloroplast] + 0.0118793 prot_G01639 [chloroplast] + 0.0033811 prot_G01680 [chloroplast] + 0.0170967 prot_G01684 [chloroplast] + 0.0254697 prot_G01688 [chloroplast] + 0.0144323 prot_P56761 [chloroplast] + 0.00342562 prot_P56779 [chloroplast] + 0.00150243 prot_P56781 [chloroplast] + 0.0025454 prot_P56782 [chloroplast] + 0.00239724 prot_P56790 [chloroplast] + 0.00163125 prot_P60129 [chloroplast] + 0.00139477 prot_P61839 [chloroplast] + 0.00161446 prot_P62095 [chloroplast] + 0.00152104 prot_P62100 [chloroplast] + 0.00138054 prot_P62109 [chloroplast] + 0.00172321 prot_P62113 [chloroplast] → O2, oxygen [chloroplast] + 4 H+, proton [thylakoidLumen] + 2 Plastoquinol-9 [chloroplast] | several | 1.10.3.9 | ATZin9_CG10200 and ATZin9_CG10550 and ATZin9_CG10790 and ATZin9_CG11200 and AtCg00070 and AtCg00080 and AtCg00220 and AtCg00270 and AtCg00300 and AtCg00550 and AtCg00560 and AtCg00570 and AtCg00580 and AtCg00690 and AtCg00700 and ATZin9_1G15510 and ATZin9_1G42340 and ATZin9_1G59980 and ATZin9_1G70640 and ATZin9_2G15290 and ATZin9_2G30920 and ATZin9_3G30300 and ATZin9_4G14790 and ATZin9_5G64690 | -
photosystem II | 2 H2O, water [chloroplast] + 4 H+, proton [chloroplast] + 4 Photon [chloroplast] + 2 Plastoquinone-9 [chloroplast] + 0.00585607 prot_G00178 [chloroplast] + 0.00847227 prot_G00239 [chloroplast] + 0.0043989 prot_G00309 [chloroplast] + 0.00851752 prot_G00338 [chloroplast] + 0.00354605 prot_G00453 [chloroplast] + 0.00411388 prot_G00557 [chloroplast] + 0.00334461 prot_G00950 [chloroplast] + 0.00747528 prot_G00967 [chloroplast] + 0.0106338 prot_G01351 [chloroplast] + 0.0170967 prot_G01575 [chloroplast] + 0.0033811 prot_G01624 [chloroplast] + 0.0118793 prot_G01639 [chloroplast] + 0.0254697 prot_G01688 [chloroplast] + 0.0144323 prot_P56761 [chloroplast] + 0.00342562 prot_P56779 [chloroplast] + 0.00150243 prot_P56781 [chloroplast] + 0.0025454 prot_P56782 [chloroplast] + 0.00239724 prot_P56790 [chloroplast] + 0.00163125 prot_P60129 [chloroplast] + 0.00139477 prot_P61839 [chloroplast] + 0.00161446 prot_P62095 [chloroplast] + 0.00152104 prot_P62100 [chloroplast] + 0.00138054 prot_P62109 [chloroplast] + 0.00172321 prot_P62113 [chloroplast] → O2, oxygen [chloroplast] + 4 H+, proton [thylakoidLumen] + 2 Plastoquinol-9 [chloroplast] | several | 1.10.3.9 | ATZin9_CG10200 and ATZin9_CG10540 and ATZin9_CG10800 and ATZin9_CG11200 and AtCg00070 and AtCg00080 and AtCg00220 and AtCg00270 and AtCg00300 and AtCg00550 and AtCg00560 and AtCg00570 and AtCg00580 and AtCg00690 and AtCg00700 and ATZin9_1G15510 and ATZin9_1G42340 and ATZin9_1G59980 and ATZin9_1G70640 and ATZin9_2G15290 and ATZin9_2G30920 and ATZin9_3G30300 and ATZin9_4G14790 and ATZin9_5G64690 | -
photosystem II | 2 H2O, water [chloroplast] + 4 H+, proton [chloroplast] + 4 Photon [chloroplast] + 2 Plastoquinone-9 [chloroplast] + 0.00585607 prot_G00178 [chloroplast] + 0.00847227 prot_G00239 [chloroplast] + 0.0043989 prot_G00309 [chloroplast] + 0.00851752 prot_G00338 [chloroplast] + 0.00354605 prot_G00453 [chloroplast] + 0.00411388 prot_G00557 [chloroplast] + 0.00334461 prot_G00950 [chloroplast] + 0.00747528 prot_G00967 [chloroplast] + 0.0106338 prot_G01351 [chloroplast] + 0.0170967 prot_G01575 [chloroplast] + 0.0230915 prot_G01582 [chloroplast] + 0.0118793 prot_G01639 [chloroplast] + 0.0033811 prot_G01680 [chloroplast] + 0.0144323 prot_P56761 [chloroplast] + 0.00342562 prot_P56779 [chloroplast] + 0.00150243 prot_P56781 [chloroplast] + 0.0025454 prot_P56782 [chloroplast] + 0.00239724 prot_P56790 [chloroplast] + 0.00163125 prot_P60129 [chloroplast] + 0.00139477 prot_P61839 [chloroplast] + 0.00161446 prot_P62095 [chloroplast] + 0.00152104 prot_P62100 [chloroplast] + 0.00138054 prot_P62109 [chloroplast] + 0.00172321 prot_P62113 [chloroplast] → O2, oxygen [chloroplast] + 4 H+, proton [thylakoidLumen] + 2 Plastoquinol-9 [chloroplast] | several | 1.10.3.9 | ATZin9_CG10440 and ATZin9_CG10540 and ATZin9_CG10550 and ATZin9_CG11200 and AtCg00070 and AtCg00080 and AtCg00220 and AtCg00270 and AtCg00300 and AtCg00550 and AtCg00560 and AtCg00570 and AtCg00580 and AtCg00690 and AtCg00700 and ATZin9_1G15510 and ATZin9_1G42340 and ATZin9_1G59980 and ATZin9_1G70640 and ATZin9_2G15290 and ATZin9_2G30920 and ATZin9_3G30300 and ATZin9_4G14790 and ATZin9_5G64690 | -
photosystem II | 2 H2O, water [chloroplast] + 4 H+, proton [chloroplast] + 4 Photon [chloroplast] + 2 Plastoquinone-9 [chloroplast] + 0.00585607 prot_G00178 [chloroplast] + 0.00847227 prot_G00239 [chloroplast] + 0.0043989 prot_G00309 [chloroplast] + 0.00851752 prot_G00338 [chloroplast] + 0.00354605 prot_G00453 [chloroplast] + 0.00411388 prot_G00557 [chloroplast] + 0.00334461 prot_G00950 [chloroplast] + 0.00747528 prot_G00967 [chloroplast] + 0.0106338 prot_G01351 [chloroplast] + 0.0230915 prot_G01582 [chloroplast] + 0.0118793 prot_G01629 [chloroplast] + 0.0033811 prot_G01668 [chloroplast] + 0.0170967 prot_G01684 [chloroplast] + 0.0144323 prot_P56761 [chloroplast] + 0.00342562 prot_P56779 [chloroplast] + 0.00150243 prot_P56781 [chloroplast] + 0.0025454 prot_P56782 [chloroplast] + 0.00239724 prot_P56790 [chloroplast] + 0.00163125 prot_P60129 [chloroplast] + 0.00139477 prot_P61839 [chloroplast] + 0.00161446 prot_P62095 [chloroplast] + 0.00152104 prot_P62100 [chloroplast] + 0.00138054 prot_P62109 [chloroplast] + 0.00172321 prot_P62113 [chloroplast] → O2, oxygen [chloroplast] + 4 H+, proton [thylakoidLumen] + 2 Plastoquinol-9 [chloroplast] | several | 1.10.3.9 | ATZin9_CG10330 and ATZin9_CG10440 and ATZin9_CG10790 and ATZin9_CG11140 and AtCg00070 and AtCg00080 and AtCg00220 and AtCg00270 and AtCg00300 and AtCg00550 and AtCg00560 and AtCg00570 and AtCg00580 and AtCg00690 and AtCg00700 and ATZin9_1G15510 and ATZin9_1G42340 and ATZin9_1G59980 and ATZin9_1G70640 and ATZin9_2G15290 and ATZin9_2G30920 and ATZin9_3G30300 and ATZin9_4G14790 and ATZin9_5G64690 | -
photosystem II | 2 H2O, water [chloroplast] + 4 H+, proton [chloroplast] + 4 Photon [chloroplast] + 2 Plastoquinone-9 [chloroplast] + 0.00585607 prot_G00178 [chloroplast] + 0.00847227 prot_G00239 [chloroplast] + 0.0043989 prot_G00309 [chloroplast] + 0.00851752 prot_G00338 [chloroplast] + 0.00354605 prot_G00453 [chloroplast] + 0.00411388 prot_G00557 [chloroplast] + 0.00334461 prot_G00950 [chloroplast] + 0.00721216 prot_G01160 [chloroplast] + 0.0106338 prot_G01351 [chloroplast] + 0.0230915 prot_G01582 [chloroplast] + 0.0118793 prot_G01639 [chloroplast] + 0.0170967 prot_G01652 [chloroplast] + 0.0033811 prot_G01680 [chloroplast] + 0.0144323 prot_P56761 [chloroplast] + 0.00342562 prot_P56779 [chloroplast] + 0.00150243 prot_P56781 [chloroplast] + 0.0025454 prot_P56782 [chloroplast] + 0.00239724 prot_P56790 [chloroplast] + 0.00163125 prot_P60129 [chloroplast] + 0.00139477 prot_P61839 [chloroplast] + 0.00161446 prot_P62095 [chloroplast] + 0.00152104 prot_P62100 [chloroplast] + 0.00138054 prot_P62109 [chloroplast] + 0.00172321 prot_P62113 [chloroplast] → O2, oxygen [chloroplast] + 4 H+, proton [thylakoidLumen] + 2 Plastoquinol-9 [chloroplast] | several | 1.10.3.9 | ATZin9_CG10440 and ATZin9_CG10550 and ATZin9_CG10930 and ATZin9_CG11200 and AtCg00070 and AtCg00080 and AtCg00220 and AtCg00270 and AtCg00300 and AtCg00550 and AtCg00560 and AtCg00570 and AtCg00580 and AtCg00690 and AtCg00700 and ATZin9_1G15510 and ATZin9_1G42340 and ATZin9_1G59980 and ATZin9_1G70640 and ATZin9_2G15290 and ATZin9_2G30920 and ATZin9_3G30300 and ATZin9_4G28790 and ATZin9_5G64690 | -
photosystem II | 2 H2O, water [chloroplast] + 4 H+, proton [chloroplast] + 4 Photon [chloroplast] + 2 Plastoquinone-9 [chloroplast] + 0.00585607 prot_G00178 [chloroplast] + 0.00847227 prot_G00239 [chloroplast] + 0.0043989 prot_G00309 [chloroplast] + 0.00851752 prot_G00338 [chloroplast] + 0.00354605 prot_G00453 [chloroplast] + 0.00411388 prot_G00557 [chloroplast] + 0.00334461 prot_G00950 [chloroplast] + 0.00747528 prot_G00967 [chloroplast] + 0.0106338 prot_G01351 [chloroplast] + 0.0230915 prot_G01582 [chloroplast] + 0.0033811 prot_G01624 [chloroplast] + 0.0118793 prot_G01629 [chloroplast] + 0.0170967 prot_G01689 [chloroplast] + 0.0144323 prot_P56761 [chloroplast] + 0.00342562 prot_P56779 [chloroplast] + 0.00150243 prot_P56781 [chloroplast] + 0.0025454 prot_P56782 [chloroplast] + 0.00239724 prot_P56790 [chloroplast] + 0.00163125 prot_P60129 [chloroplast] + 0.00139477 prot_P61839 [chloroplast] + 0.00161446 prot_P62095 [chloroplast] + 0.00152104 prot_P62100 [chloroplast] + 0.00138054 prot_P62109 [chloroplast] + 0.00172321 prot_P62113 [chloroplast] → O2, oxygen [chloroplast] + 4 H+, proton [thylakoidLumen] + 2 Plastoquinol-9 [chloroplast] | several | 1.10.3.9 | ATZin9_CG10320 and ATZin9_CG10440 and ATZin9_CG10800 and ATZin9_CG11140 and AtCg00070 and AtCg00080 and AtCg00220 and AtCg00270 and AtCg00300 and AtCg00550 and AtCg00560 and AtCg00570 and AtCg00580 and AtCg00690 and AtCg00700 and ATZin9_1G15510 and ATZin9_1G42340 and ATZin9_1G59980 and ATZin9_1G70640 and ATZin9_2G15290 and ATZin9_2G30920 and ATZin9_3G30300 and ATZin9_4G14790 and ATZin9_5G64690 | -
photosystem II | 2 H2O, water [chloroplast] + 4 H+, proton [chloroplast] + 4 Photon [chloroplast] + 2 Plastoquinone-9 [chloroplast] + 0.00585607 prot_G00178 [chloroplast] + 0.00847227 prot_G00239 [chloroplast] + 0.0043989 prot_G00309 [chloroplast] + 0.00851752 prot_G00338 [chloroplast] + 0.00354605 prot_G00453 [chloroplast] + 0.00411388 prot_G00557 [chloroplast] + 0.00334461 prot_G00950 [chloroplast] + 0.00747528 prot_G00967 [chloroplast] + 0.0106338 prot_G01351 [chloroplast] + 0.0118793 prot_G01629 [chloroplast] + 0.0033811 prot_G01680 [chloroplast] + 0.0170967 prot_G01684 [chloroplast] + 0.0254697 prot_G01688 [chloroplast] + 0.0144323 prot_P56761 [chloroplast] + 0.00342562 prot_P56779 [chloroplast] + 0.00150243 prot_P56781 [chloroplast] + 0.0025454 prot_P56782 [chloroplast] + 0.00239724 prot_P56790 [chloroplast] + 0.00163125 prot_P60129 [chloroplast] + 0.00139477 prot_P61839 [chloroplast] + 0.00161446 prot_P62095 [chloroplast] + 0.00152104 prot_P62100 [chloroplast] + 0.00138054 prot_P62109 [chloroplast] + 0.00172321 prot_P62113 [chloroplast] → O2, oxygen [chloroplast] + 4 H+, proton [thylakoidLumen] + 2 Plastoquinol-9 [chloroplast] | several | 1.10.3.9 | ATZin9_CG10200 and ATZin9_CG10550 and ATZin9_CG10790 and ATZin9_CG11140 and AtCg00070 and AtCg00080 and AtCg00220 and AtCg00270 and AtCg00300 and AtCg00550 and AtCg00560 and AtCg00570 and AtCg00580 and AtCg00690 and AtCg00700 and ATZin9_1G15510 and ATZin9_1G42340 and ATZin9_1G59980 and ATZin9_1G70640 and ATZin9_2G15290 and ATZin9_2G30920 and ATZin9_3G30300 and ATZin9_4G14790 and ATZin9_5G64690 | -
photosystem II | 2 H2O, water [chloroplast] + 4 H+, proton [chloroplast] + 4 Photon [chloroplast] + 2 Plastoquinone-9 [chloroplast] + 0.00585607 prot_G00178 [chloroplast] + 0.00847227 prot_G00239 [chloroplast] + 0.0043989 prot_G00309 [chloroplast] + 0.00851752 prot_G00338 [chloroplast] + 0.00354605 prot_G00453 [chloroplast] + 0.00411388 prot_G00557 [chloroplast] + 0.00334461 prot_G00950 [chloroplast] + 0.00747528 prot_G00967 [chloroplast] + 0.0106338 prot_G01351 [chloroplast] + 0.0170967 prot_G01575 [chloroplast] + 0.0033811 prot_G01624 [chloroplast] + 0.0118793 prot_G01629 [chloroplast] + 0.0254697 prot_G01688 [chloroplast] + 0.0144323 prot_P56761 [chloroplast] + 0.00342562 prot_P56779 [chloroplast] + 0.00150243 prot_P56781 [chloroplast] + 0.0025454 prot_P56782 [chloroplast] + 0.00239724 prot_P56790 [chloroplast] + 0.00163125 prot_P60129 [chloroplast] + 0.00139477 prot_P61839 [chloroplast] + 0.00161446 prot_P62095 [chloroplast] + 0.00152104 prot_P62100 [chloroplast] + 0.00138054 prot_P62109 [chloroplast] + 0.00172321 prot_P62113 [chloroplast] → O2, oxygen [chloroplast] + 4 H+, proton [thylakoidLumen] + 2 Plastoquinol-9 [chloroplast] | several | 1.10.3.9 | ATZin9_CG10200 and ATZin9_CG10540 and ATZin9_CG10800 and ATZin9_CG11140 and AtCg00070 and AtCg00080 and AtCg00220 and AtCg00270 and AtCg00300 and AtCg00550 and AtCg00560 and AtCg00570 and AtCg00580 and AtCg00690 and AtCg00700 and ATZin9_1G15510 and ATZin9_1G42340 and ATZin9_1G59980 and ATZin9_1G70640 and ATZin9_2G15290 and ATZin9_2G30920 and ATZin9_3G30300 and ATZin9_4G14790 and ATZin9_5G64690 | -